# RNA degradation - Neisseria meningitidis 053442 (serogroup C)
KEGG pathway nmn03018
Organism: Neisseria meningitidis 053442 (serogroup C) (Prokaryotes > Bacteria > Betaproteobacteria > Neisseria)
Genes are placed on KEGG's reference pathway by orthology. The organism may not use every step.
Class: Genetic Information Processing > Folding, sorting and degradation

The correct processing, quality control and turnover of cellular RNA molecules are critical to many aspects in the expression of genetic information. In eukaryotes, two major pathways of mRNA decay exist and both pathways are initiated by poly(A) shortening of the mRNA. In the 5' to 3' pathway, this is followed by decapping which then permits the 5' to 3' exonucleolytic degradation of transcripts. In the 3' to 5' pathway, the exosome, a large multisubunit complex, plays a key role. The exosome exists in archaeal cells, too. In bacteria, endoribonuclease E, a key enzyme involved in RNA decay and processing, organizes a protein complex called degradosome. RNase E or R interacts with the phosphate-dependent exoribonuclease polynucleotide phosphorylase, DEAD-box helicases, and additional factors in the RNA-degrading complex.

Genes
* ppk (NMCC_0320): polyphosphate kinase [K00937; EC 2.7.4.1]
* pnp (NMCC_0722): polyribonucleotide nucleotidyltransferase [K00962; EC 2.7.7.8]
* pcnB (NMCC_0802): poly(A) polymerase [K00970; EC 2.7.7.19]
* eno (NMCC_1198): enolase [K01689; EC 4.2.1.11]
* rho (NMCC_0565): transcription termination factor Rho [K03628]
* recQ (NMCC_1871): ATP-dependent DNA helicase [K03654; EC 5.6.2.4]
* hfq (NMCC_0712): host factor-I protein [K03666]
* dnaK (NMCC_0500): molecular chaperone DnaK [K04043]
* groEL (NMCC_0241): chaperonin 60kD subunit [K04077; EC 5.6.1.7]
* rne (NMCC_1952): ribonuclease E [K08300; EC 3.1.26.12]
* NMCC_1596: putative (di)nucleoside polyphosphate hydrolase [K08311; EC 3.6.1.-]
* NMCC_1328: ATP-dependent RNA helicase, putative [K11927; EC 5.6.2.7]
* vacB (NMCC_1082): ribonuclease [K12573; EC 3.1.13.1]
